273121.8 (emmamglass/PATHGENN): Reactions with no subsystem
Organism: Wolinella succinogenes DSM 1740
81 reactions and 142 genes.
Gene identifiers with a prefix, such as wsu:WS1894, appear to be sequence matches in KEGG and can belong to other species.

1. O3-Acetyl-L-serine acetate-lyase (adding hydrogen sulfide), EC 2.5.1.47, 2.5.1.49
   H2S2O3 + O-Acetyl-L-serine + trdrd ⇌ Acetate + H+ + Sulfite + L-Cysteine + trdox  (cytosol)
   Genes: wsu:WS1894 or wsu:WS1012 or wsu:WS1015 or wsu:WS1188

2. Hydrogen Sulfide Nadp Oxidoreductase
   3 H2O + NADP + H2S ⇌ NADPH + 5 H+ + Sulfite  (cytosol)
   Genes: roo:G5S37_05320

3. Protein biosynthesis
   0.5 L-Alanine + 0.25 L-Arginine + 0.5 L-Asparagine + 0.5 L-Aspartate + 0.05 L-Cysteine + 0.25 L-Glutamine + 0.5 L-Glutamate + 0.5 Glycine + 0.05 L-Histidine + 0.5 L-Isoleucine + 0.5 L-Leucine + 0.5 L-Lysine + 0.25 L-Methionine + 0.5 L-Phenylalanine + 0.25 L-Proline + 0.5 L-Serine + 0.5 L-Threonine + 0.05 L-Tryptophan + 0.25 L-Tyrosine + 0.5 L-Valine + H2O + 20 ATP → Protein biosynthesis + 20 ADP + 20 Phosphate  (cytosol)

4. Biomass Reaction
   0.4 Protein biosynthesis + 0.15 RNA transcription + 0.05 DNA replication + 0.05 Lipid + 0.2 Cofactor Pool + 20 H2O + 20 ATP → Biomass + 20 ADP + 20 Phosphate  (cytosol)

5. dTDPglucose 4-epimerase, EC 5.1.3.2
   dTDPglucose ⇌ dTDP-galactose  (cytosol)
   Genes: oah:DR92_2050

6. Pled, EC 2.7.7.65
   2 GTP ⇌ cdiGMP + 2 PPi + 2 H+  (cytosol)
   Genes: din:Selin_0942 or obt:OPIT5_25075 or nam:NAMH_1049 or dav:DESACE_07545 or hebr:AEBR_0662 or dsf:UWK_03521 or apai:APAC_0506 or dap:Dacet_1843 or ccro:CMC5_062170 or mvs:MVIS_3109 or des:DSOUD_1807 or arc:ABLL_1602 or amyt:AMYT_0573 or gtl:EP073_05690 or mpy:Mpsy_3013 or cale:FDN13_13375 or stha:NCTC11429_05170 or amol:AMOL_1391 or din:Selin_1676 or dwd:DSCW_56680 or mpy:Mpsy_1340 or tjr:TherJR_1765 or tcx:Tcr_0785 or mbd:MEBOL_004452 or vbh:CMV30_08950 or sku:Sulku_1657 or mpur:MARPU_11275 or cyl:AA637_12965 or nap:C3L23_05350 or amah:DLM_2714 or dma:DMR_31090 or mmet:MCMEM_0128 or aon:DEH84_10920 or dax:FDQ92_08120 or alp:LPB137_03605 or sua:Saut_0637 or arac:E0W69_007880 or caby:Cabys_1654 or amar:AMRN_1327 or pcm:AY601_2202 or ddf:DEFDS_0225 or din:Selin_2550 or ahs:AHALO_2094 or wsu:WS0414 or paco:AACT_2886 or mbu:Mbur_1899 or cpaf:C6V80_04745 or asui:ASUIS_1377 or hpk:Hprae_0197 or pdc:CDIF630_00650 or wsu:WS0344 or din:Selin_1616 or alf:CFBP5473_09090

7. Phosphodiesterase (Misleading), EC 3.1.4.52
   H2O + cdiGMP ⇌ 5'-Phosphoguanylyl(3'->5')guanosine + H+  (cytosol)
   Genes: ksc:CD178_01268 or amac:MASE_09290 or salh:HMF8227_02526 or mad:HP15_p187g91 or pzu:PHZ_c0552 or ccr:CC_3396 or kna:B0W47_00965 or kor:AWR26_15100 or alr:DS731_17165 or gxl:H845_1457 or scot:HBA18_16695 or zdf:AN401_00140 or sks:FCN78_13890 or amal:I607_15875

8. Malate Oxidase, EC 1.1.3.3
   O2 + L-Malate → H2O2 + Oxaloacetate  (cytosol)
   Genes: wsu:WS0776

9. Plastoquinol:oxidized-plastocyanin oxidoreductase, EC 1.10.9.1
   Plastoquinol-9 + 2 Oxidized plastocyanin ⇌ Plastoquinone A + 2 Reduced plastocyanin + 2 H+  (cytosol)
   Genes: acy:Anacy_0767

10. Plastoquinol:oxidized-plastocyanin oxidoreductase, EC 1.10.9.1
   Plastoquinol-1 + 2 Oxidized plastocyanin ⇌ Plastoquinone-1 + 2 H+ + 2 Reduced plastocyanin  (cytosol)
   Genes: acy:Anacy_0767

11. N-Acetylmuramoyl-Ala amidohydrolase, EC 3.5.1.28
   N-Acetylmuramoyl-Ala + H2O ⇌ N-Acetyl-D-muramoate + L-Alanine  (cytosol)
   Genes: wsu:WS0243 or thet:F1847_00260 or cthm:CFE_0613

12. Atp:L-Selenomethione S-Adenosyltransferase, EC 2.5.1.6
   Selenomethionine + H2O + ATP ⇌ Se-Adenosylselenomethionine + Phosphate + PPi + H+  (cytosol)
   Genes: wsu:WS1994

13. [enzyme]-S-sulfanylcysteine:tRNA-uridine sulfurtransferase(ATP-hydrolysing), EC 2.8.1.4
   tRNA uridine + C15812 + ATP ⇌ tRNA containing s2U + C15811 + PPi + AMP  (cytosol)
   Genes: rub:GBA63_09860 or wsu:WS1636 or wsu:WS1903

14. tRNA-guanine:queuine tRNA-ribosyltransferase, EC 2.4.2.29
   Base Q + tRNA guanine ⇌ tRNA queuine + Guanine  (cytosol)
   Genes: wsu:WS1519 or psf:PSE_3210

15. ATP:adenylylsulfate 3'-phosphotransferase, EC 2.7.1.25
   Adenylylselenate + ATP ⇌ 3'-Phosphoadenylylselenate + ADP + H+  (cytosol)
   Genes: eol:Emtol_2060 or bra:BRADO1063 or pmob:HG718_01310 or mcg:GL4_0888 or ave:Arcve_1017 or sno:Snov_3279 or kna:B0W47_02390

16. (FeFe)-hydrogenase, EC 1.12.7.2, 1.12.99.-
   2 H+ + 2 Reducedferredoxin ⇌ 2 Oxidizedferredoxin + H2  (cytosol)
   Genes: bih:BIP78_0245 or emi:Emin_1130 or hala:Hrd1104_02780 or atm:ANT_22050

17. Hydrogen-sulfide:ferredoxin oxidoreductase, EC 1.8.7.1
   7 H+ + Selenite + 6 Reducedferredoxin ⇌ 3 H2O + Selenide + 6 Oxidizedferredoxin  (cytosol)
   Genes: wsu:WS1004

18. 2-oxoglutarate synthase, EC 1.2.7.3
   CO2 + H+ + Succinyl-CoA + Reducedferredoxin ⇌ CoA + 2-Oxoglutarate + Oxidizedferredoxin  (cytosol)
   Genes: wsu:WS1070 or rch:RUM_20970 or wsu:WS1067 or wsu:WS1069 or afg:AFULGI_00004770 or wsu:WS1068

19. rxn41598_c, EC 1.18.6.2
   12 Reduced-ferredoxins + 40 H2O + 40 ATP + N2 ⇌ 12 Oxidized-ferredoxins + 40 ADP + 40 Phosphate + 2 NH3 + 26 H+ + 3 H2  (cytosol)

20. Cyanoglycoside glucohydrolase, EC 3.2.1.21
   Cyanoglycoside + H2O ⇌ Cyanohydrin + D-Glucose  (cytosol)
   Genes: lxy:O159_27230

21. 3'(2'),5'-BISPHOSPHATE-NUCLEOTIDASE-RXN, EC 3.1.3.7
   Adenosine 3-5-bisphosphate + H2O → Phosphate + AMP  (cytosol)
   Genes: ego:BBD34_10745 or dal:Dalk_2742 or kst:KSMBR1_2007 or wsu:WS2010

22. Monocarboxylic acid amide amidohydrolase, EC 3.5.1.4
   Monocarboxylic acid amide + H2O ⇌ NH3 + Carboxylic acid  (cytosol)
   Genes: lagg:B0E33_10030

23. 3-Methyl-2-Oxobutanoate:Lipoamide Oxidoreductase(Decarboxylating And Acceptor-2-Methylpropanoylating), EC 1.2.4.4
   Lipoamide + H+ + 3-Methyl-2-oxobutanoate → S-(2-Methylpropionyl)-dihydrolipoamide + CO2  (cytosol)
   Genes: vbs:EGM51_15505

24. 2-oxoisovalerate dehydrogenase, putative / 3-methyl-2-oxobutanoate dehydrogenase, putative / branched-chain alpha-keto acid dehydrogenase E1 alpha subunit, putative, EC 1.2.4.4
   2-Oxo-3-methylvalerate + H+ + Lipoamide ⇌ S-(2-Methylbutanoyl)-dihydrolipoamide + CO2  (cytosol)
   Genes: vbs:EGM51_15505

25. Histidinol dehydrogenase, EC 1.1.1.23
   H2O + 2 NAD + L-Histidinol ⇌ 2 NADH + 3 H+ + L-Histidine  (cytosol)
   Genes: wsu:WS1587 or tpi:TREPR_3204

26. Nicotinate Nucleotide Pyrophosphate Phosphoribosyltransferase Carboxylating
   H+ + 5 PRPP + 3 Quinolinate → 6 PPi + 13 CO + 3 Nicotinate ribonucleotide  (cytosol)
   Genes: tlt:OCC_06601 or ave:Arcve_1623 or wsu:WS1273

27. 4-(phosphonooxy)threonine:NAD oxidoreductase, EC 1.1.1.262
   NAD + 4-(Phosphonooxy)-threonine → NADH + CO2 + 3-Amino-2-oxopropyl phosphate  (cytosol)
   Genes: wsu:WS0106 or rhj:HZY79_12550

28. (S)-2-Acetolactate pyruvate-lyase (carboxylating), EC 2.2.1.6
   2-Hydroxyethyl-ThPP + Pyruvate ⇌ TPP + (2S)-2-hydroxy-2-methyl-3-oxobutanoate  (cytosol)
   Genes: wsu:WS0103 or wsu:WS0102

29. (S)-2-Aceto-2-hydroxybutanoate pyruvate-lyase (carboxylating), EC 2.2.1.6
   2-Oxobutyrate + 2-Hydroxyethyl-ThPP ⇌ TPP + 2-Aceto-2-hydroxybutanoate  (cytosol)
   Genes: wsu:WS0103 or wsu:WS0102

30. 2-Acetolactate pyruvate-lyase (carboxylating), EC 2.2.1.6
   Pyruvate + 2-Hydroxyethyl-ThPP ⇌ TPP + ALCTT  (cytosol)
   Genes: wsu:WS0103 or wsu:WS0102

31. UDP-N-acetyl-D-glucosamine:protein-O-beta-N-acetyl-D-glucosaminyl transferase, EC 2.4.1.255
   [Protein]-L-serine + UDP-N-acetylglucosamine ⇌ [Protein]-3-O-(N-acetyl-D-glucosaminyl)-L-serine + UDP  (cytosol)
   Genes: htq:FRZ44_11400

32. rxn02260, EC 3.1.2.4, 6.2.1.-
   3-Hydroxypropanoyl-CoA + ADP + Phosphate → Hydracrylic acid + ATP + CoA  (cytosol)
   Genes: ncv:NCAV_1114

33. 1.3.1.10-RXN, EC 1.3.1.104, 1.3.1.39
   Acyl-[acyl-carrier protein] + NADP ⇌ trans-2,3-Dehydroacyl-[acyl-carrier protein] + NADPH + H+  (cytosol)
   Genes: wsu:WS0423

34. Purine-Nucleoside:Phosphate Ribosyltransferase, EC 2.4.2.1
   Purine + Ribose 1-phosphate → Nebularine + Phosphate  (cytosol)
   Genes: apv:Apar_0977

35. tRNA containing 5-carboxymethylaminomethyl-2-thiouridine:oxygenoxidoreductase, EC 1.5.3.-
   tRNA containing cnm5s2U + H2O + O2 ⇌ tRNA containing 5-aminomethyl-2-thiouridine + H2O2 + Glyoxalate  (cytosol)
   Genes: pfg:AB870_11415

36. S-adenosyl-L-methionine:tRNA 5-methylaminomethyl-2-thiouridinemethyltransferase, EC 2.1.1.61
   tRNA containing 5-aminomethyl-2-thiouridine + S-Adenosyl-L-methionine ⇌ tRNA containing 5-methylaminomethyl-2-thiouridylate + S-Adenosyl-homocysteine + H+  (cytosol)
   Genes: pfg:AB870_11415

37. NADH:(quinone-acceptor) oxidoreductase, EC 1.6.5.2
   Vitamin K + NADH + H+ ⇌ Reduced Vitamin K + NAD  (cytosol)
   Genes: bcz:BCE33L3128

38. Udp Glucose Nad 6 Oxidoreductase
   H2O + NAD + UDP-glucose → NADH + 4 H+ + UDPglucuronate  (cytosol)
   Genes: wsu:WS0583

39. Acetaldehyde oxime hydro-lyase, EC 4.99.1.5
   Aldoxime ⇌ H2O + R-CN  (cytosol)
   Genes: noh:G5V57_16060

40. CTP:tRNA cytidylyltransferase, EC 2.7.7.72
   tRNA with a 3' cytidine + CTP ⇌ tRNA with a 3' CC + PPi + H+  (cytosol)
   Genes: pbq:C3V37_02530 or wsu:WS1819

41. ATP:tRNA adenylyltransferase, EC 2.7.7.72
   tRNA with a 3' CC + ATP ⇌ tRNA with a 3' CCA end + PPi + H+  (cytosol)
   Genes: pbq:C3V37_02530 or wsu:WS1819

42. UDP-glucose:ditrans,octacis-undecaprenyl-phosphate glucose phosphotransferase, EC 2.7.8.31
   (2Z,6Z,10Z,14Z,18Z,22Z,26Z,30Z,34E,38E)-3,7,11,15,19,23,27,31,35,39,43-undecamethyltetratetraconta-2,6,10,14,18,22,26,30,34,38,42-undecaen-1-yl phosphate + UDP-glucose ⇌ alpha-D-Glucopyranosyl-diphospho-ditrans,octacis-undecaprenol + UMP  (cytosol)
   Genes: met:M446_4990

43. Acylphosphatase, EC 3.6.1.7
   H2O + 1,3-Bisphospho-D-glycerate → Phosphate + H+ + 3-Phosphoglycerate  (cytosol)
   Genes: gac:GACE_1591

44. Aconitate Hydratase, Glyoxysome, EC 4.2.1.3
   Citrate ⇌ Isocitrate  (cytosol)
   Genes: wsu:WS1187

45. glutathione-disulfide reductase, EC 1.8.1.7
   NADH + H+ + Oxidized glutathione ⇌ NAD + 2 GSH  (cytosol)
   Genes: mzh:Mzhil_1631

46. ATP:N-acetyl-D-glucosamine 1-phosphotransferase, EC 2.7.1.162
   N-Acetyl-beta-D-glucosamine + ATP ⇌ 2-acetamido-2-deoxy-1-O-phosphonato-alpha-D-glucopyranose + ADP + H+  (cytosol)
   Genes: rpod:E0E05_01465

47. Methanol Hydrogen Peroxide Oxidoreductase, EC 1.11.1.21, 1.11.1.6, 1.11.1.7
   Methanol + H2O2 → 2 H2O + Formaldehyde  (cytosol)
   Genes: rsa:RSal33209_0845

48. myristoyl-UDP-glucosyltransferase (monoglucosyl)
   1,2-Diacyl-sn-glycerol ditetradecanoyl + UDP-glucose ⇌ Monoglucosyl-1,2 dimyristoylglycerol + UDP  (cytosol)

49. myristoyl-UDP-glucosyltransferase (diglucosyl)
   UDP-glucose + Monoglucosyl-1,2 dimyristoylglycerol ⇌ Diglucosyl-1,2 dimyristoylglycerol + UDP  (cytosol)

50. Lipid composition
   0.005 Phosphatidylglycerophosphate ditetradecanoyl + 0.005 Phosphatidylglycerophosphate dihexadecanoyl + 0.005 Phosphatidylglycerol dioctadecanoyl + 0.005 Diglucosyl-1,2 dipalmitoylglycerol + 0.005 Diglucosyl-1,2 dimyristoylglycerol + 0.005 Monoglucosyl-1,2 dipalmitoylglycerol + 0.005 Monoglucosyl-1,2 dimyristoylglycerol → Lipid  (cytosol)

51. palmitoyl-UDP-glucosyltransferase (monoglucosyl)
   1,2-Diacyl-sn-glycerol dihexadecanoyl + UDP-glucose ⇌ Monoglucosyl-1,2 dipalmitoylglycerol + UDP  (cytosol)

52. palmitoyl-UDP-glucosyltransferase (diglucosyl)
   UDP-glucose + Monoglucosyl-1,2 dipalmitoylglycerol ⇌ UDP + Diglucosyl-1,2 dipalmitoylglycerol  (cytosol)

53. diacylglycerol kinase (n-C16:0), EC 2.7.1.107
   ATP + 1,2-Diacyl-sn-glycerol dihexadecanoyl ⇌ 1,2-dihexadecanoyl-sn-glycerol 3-phosphate + ADP  (cytosol)

54. Phospholipase A1 (phosphatidate, n-C16:0) (periplasm), EC 3.1.1.32
   H2O + 1,2-dihexadecanoyl-sn-glycerol 3-phosphate ⇌ H+ + Palmitate + 2-hexadecanoyl-sn-glycerol 3-phosphate  (cytosol)

55. Fatty acid oxidation (hexadecanoate:ubiquinone)
   7 H2O + ATP + 7 NAD + 8 CoA + Palmitate + 7 Ubiquinone-8 ⇌ 7 NADH + PPi + AMP + 8 Acetyl-CoA + 8 H+ + 7 Ubiquinol-8  (cytosol)

56. Acetyl-Coa Carboxylase (Biotin-Dependent), EC 6.4.1.2
   Carboxybiotin-carboxyl-carrier protein + Acetyl-CoA ⇌ Holo-[carboxylase] + Malonyl-CoA  (cytosol)
   Genes: wsu:WS0628 or wsu:WS0157

57. biotin carboxylase, EC 6.3.4.14
   ATP + H2CO3 + Holo-[carboxylase] ⇌ ADP + Phosphate + H+ + Carboxybiotin-carboxyl-carrier protein  (cytosol)
   Genes: wsu:WS1074

58. Fatty acid oxidation (tetradecanoate:ubiquinone)
   Myristic acid + 6 H2O + ATP + 6 NAD + 7 CoA + 6 Ubiquinone-8 ⇌ 6 Ubiquinol-8 + 6 NADH + PPi + AMP + 7 Acetyl-CoA + 7 H+  (cytosol)

59. Fatty acid oxidation (octadecanoate:ubiquinone)
   8 H2O + ATP + 8 NAD + 9 CoA + ocdca + 8 Ubiquinone-8 ⇌ 8 NADH + PPi + AMP + 9 Acetyl-CoA + 9 H+ + 8 Ubiquinol-8  (cytosol)

60. Cofactor Pool
   0.005 Mn2+ + 0.005 Ca2+ + 0.005 BIOT + 0.005 PAN + 0.005 Pyridoxol + 0.005 Folate + 0.005 Nicotinamide + 0.005 ABEE + 0.005 Riboflavin + 0.005 Thiamin + 0.005 Co2+ + 0.005 Mg + 0.005 Na+ + 0.005 Fe2+ + 0.005 K+ + 0.005 Cl- + 0.005 Acetyl-CoA + 0.0005 CoA + 0.0005 FAD + 0.005 NAD + 0.005 NADH + 0.005 NADP + 0.005 NADPH + 0.005 ATP + 0.005 ADP + 0.5 Phosphate + 0.005 PPi + 0.005 GTP + 0.005 GDP → Cofactor Pool  (cytosol)

61. Fatty acid oxidation (octadecanoate)
   8 NADH + PPi + AMP + 9 Acetyl-CoA + 9 H+ + 8 FADH2 → 8 H2O + ATP + 8 NAD + 9 CoA + 8 FAD + ocdca  (cytosol)

62. Lysophospholipase L2 (2-acylglycerophosphotidate, n-C18:0), EC 3.1.1.5
   2-octadecanoyl-sn-glycerol 3-phosphate + H2O ⇌ ocdca + 2 H+ + Glycerol-3-phosphate  (cytosol)

63. Lysophospholipase L2 (2-acylglycerophosphotidate, n-C16:0), EC 3.1.1.5
   2-hexadecanoyl-sn-glycerol 3-phosphate + H2O ⇌ 2 H+ + Glycerol-3-phosphate + Palmitate  (cytosol)

64. Lysophospholipase L2 (2-acylglycerophosphotidate, n-C14:0), EC 3.1.1.5
   2-tetradecanoyl-sn-glycerol 3-phosphate + H2O ⇌ 2 H+ + Glycerol-3-phosphate + Myristic acid  (cytosol)

65. Phosphatidylglycerol synthase (n-C14:0), EC 2.7.8.5
   Glycerol-3-phosphate + CDP-1,2-ditetradecanoylglycerol ⇌ CMP + Phosphatidylglycerophosphate ditetradecanoyl  (cytosol)

66. Phosphatidylglycerol synthase (n-C16:0), EC 2.7.8.5
   Glycerol-3-phosphate + CDP-1,2-dihexadecanoylglycerol ⇌ CMP + Phosphatidylglycerophosphate dihexadecanoyl  (cytosol)

67. Phospholipase A1 (phosphatidate, n-C14:0) (periplasm), EC 3.1.1.32
   H2O + 1,2-ditetradecanoyl-sn-glycerol 3-phosphate ⇌ H+ + Myristic acid + 2-tetradecanoyl-sn-glycerol 3-phosphate  (cytosol)

68. Phospholipase A1 (phosphatidate, n-C18:0) (periplasm), EC 3.1.1.32
   1,2-dioctadecanoyl-sn-glycerol 3-phosphate + H2O ⇌ H+ + ocdca + 2-octadecanoyl-sn-glycerol 3-phosphate  (cytosol)

69. CDP-Diacylglycerol pyrophostatase (n-C16:0), EC 3.6.1.26
   CDP-1,2-dihexadecanoylglycerol + H2O ⇌ CMP + H+ + 1,2-dihexadecanoyl-sn-glycerol 3-phosphate  (cytosol)

70. RNA transcription
   0.5 CTP + 0.5 UTP + 2 ATP + 0.5 GTP + H2O → RNA transcription + 2 ADP + 2 Phosphate + PPi  (cytosol)

71. CDP-Diacylglycerol pyrophostatase (n-C14:0), EC 3.6.1.26
   CDP-1,2-ditetradecanoylglycerol + H2O ⇌ 1,2-ditetradecanoyl-sn-glycerol 3-phosphate + CMP + H+  (cytosol)

72. diacylglycerol kinase (n-C14:0), EC 2.7.1.107
   ATP + 1,2-Diacyl-sn-glycerol ditetradecanoyl ⇌ ADP + 1,2-ditetradecanoyl-sn-glycerol 3-phosphate  (cytosol)

73. DNA replication
   dATP + 0.5 dCTP + TTP + 0.5 dGTP + 4 ATP + H2O → DNA replication + 4 ADP + 4 Phosphate + PPi  (cytosol)

74. Sodium Pump, EC 3.6.3.9, 7.2.2.l
   2 K+ [extracellular] + H2O [extracellular] + ATP [cytosol] + 3 Na+ [extracellular] ⇌ 2 K+ [cytosol] + ADP [cytosol] + Phosphate [cytosol] + H+ [cytosol] + 3 Na+ [cytosol]

75. Protoporphyrinogen oxidase, EC 1.3.3.4
   3 O2 + 6 H+ + ProtoporphyrinogenIX ⇌ 6 H2O + Protoporphyrin  (cytosol)

76. protoporphyrinogen oxidase (anaerobic), EC 1.3.3.4
   3 Fumarate + ProtoporphyrinogenIX ⇌ 3 Succinate + Protoporphyrin  (cytosol)

77. protoporphyrinogen oxidase anaerobic
   ProtoporphyrinogenIX ⇌ 6 H+ + Protoporphyrin  (cytosol)

78. Nitrite:(acceptor) oxidoreductase, EC 1.7.99.4
   H2O + Nitrite + 2 Cytochrome c3+ ⇌ Nitrate + 3 H+ + 2 Cytochrome c2+  (cytosol)
   Genes: wsu:WS1178 or dap:Dacet_0086

79. Cytochrome C Oxidase, EC 1.7.2.1, 1.9.3.1
   O2 + 4 H+ + 4 Cytochrome c2+ ⇌ 2 H2O + 4 Cytochrome c3+  (cytosol)
   Genes: hhy:Halhy_4875 or hali:BV210_02950 or pht:BLM14_13155

80. cardiolipin hydrolase (periplasm, n-C18:0)
   cardiolipin tetraoctadecanoyl + H2O ⇌ 1,2-dioctadecanoyl-sn-glycerol 3-phosphate + Phosphatidylglycerol dioctadecanoyl  (cytosol)

81. cardiolipin synthase (periplasmic, n-C18:0)
   2 Phosphatidylglycerol dioctadecanoyl ⇌ Glycerol + cardiolipin tetraoctadecanoyl  (cytosol)